One subsystem of AGORA2 Helicobacter pylori 98 10, a genome-scale metabolic model of Helicobacter pylori 98 10, version 2.01: 5 reactions and 5 genes.
Reactions are grouped by the subsystem they have in other AGORA2 strains.

- 3,4-Dihydroxymandelaldehyde + proton + Nicotinamide adenine dinucleotide - reduced ⇌ 3,4-Dihydroxyphenylethyleneglycol + Nicotinamide adenine dinucleotide in the cytoplasm. 3, 4-Dihydroxyphenylethyleneglycol:NAD+ Oxidoreductase (EC 1.1.1.1), encoded by HP9810_RS08015.
- L-Arogenate + Nicotinamide adenine dinucleotide ⇌ Carbon dioxide + Nicotinamide adenine dinucleotide - reduced + L-tyrosine in the cytoplasm. Arogenate dehydrogenase (NAD+) (EC 1.3.1.43), encoded by 544405.3.1264_24.peg.
- 2-Oxoglutarate + L-tyrosine ⇌ 3-(4-hydroxyphenyl)pyruvate + L-glutamate in the cytoplasm. Tyrosine Transaminase (EC 2.6.1.1, 2.6.1.5, 2.6.1.57, 2.6.1.9), encoded by 544405.3.472_10_21.peg.
- Nicotinamide adenine dinucleotide + Prephenate → 3-(4-hydroxyphenyl)pyruvate + Carbon dioxide + Nicotinamide adenine dinucleotide - reduced in the cytoplasm. prephenate dehydrogenase (EC 1.3.1.12), encoded by 544405.3.1264_24.peg.
- Nicotinamide adenine dinucleotide phosphate + Prephenate → 3-(4-hydroxyphenyl)pyruvate + Carbon dioxide + Nicotinamide adenine dinucleotide phosphate - reduced in the cytoplasm. PrephenateNADP+ oxidoreductase(decarboxylating) (EC 1.3.1.13), encoded by HP9810_RS07995 or WP_000643467.1.

Subsystem: Tyrosine metabolism